One subsystem of Path2Models BMID000000140932, a genome-scale metabolic model of Niastella koreensis (strain DSM 17620 / KACC 11465 / GR20-10): 33 reactions and 71 genes.
The model assigns no subsystems; reactions are grouped by the KEGG pathway of their KEGG reaction, so a group may be only a fragment of its pathway. Arrows are two-way because the pipeline did not curate directions.

- D-fructofuranose 1,6-bisphosphate(4-) ⇌ D-glyceraldehyde 3-phosphate + glycerone phosphate in the intracellular. D-fructose-1,6-bisphosphate D-glyceraldehyde-3-phosphate-lyase (glycerone-phosphate-forming) (EC 4.1.2.13), encoded by Niako_4527 or Niako_4529 or MetaCyc_GHC3_4565_MONOMER.
- H(+) + D-fructofuranose 1,6-bisphosphate(4-) + ADP ⇌ ATP + beta-D-fructofuranose 6-phosphate(2-) in the intracellular. ATP:D-fructose-6-phosphate 1-phosphotransferase (EC 2.7.1.11), encoded by Niako_0981 or Niako_1866 or Niako_2092 or MetaCyc_GHC3_996_MONOMER.
- H2O + D-fructofuranose 1,6-bisphosphate(4-) ⇌ beta-D-fructofuranose 6-phosphate(2-) + phosphate in the intracellular. D-Fructose-1,6-bisphosphate 1-phosphohydrolase (EC 3.1.3.11), encoded by Niako_2092 or Niako_0981 or Niako_1866 or MetaCyc_GHC3_2114_MONOMER.
- 2-oxoglutarate + O-phospho-L-serine ⇌ 3-phospho-hydroxypyruvate + L-glutamate in the intracellular. 3-Phosphoserine:2-oxoglutarate aminotransferase (EC 2.6.1.52), encoded by Niako_5812 or MetaCyc_GHC3_5873_MONOMER.
- H(+) + NADH(2-) + 3-phospho-hydroxypyruvate ⇌ 3-phospho-D-glycerate + NAD(+) in the intracellular. 3-Phospho-D-glycerate:NAD+ 2-oxidoreductase (EC 1.1.1.95), encoded by Niako_1812 or Niako_3515 or Niako_6927 or MetaCyc_GHC3_1833_MONOMER or MetaCyc_GHC3_2565_MONOMER or MetaCyc_GHC3_3550_MONOMER or MetaCyc_GHC3_7006_MONOMER.
- 3-phospho-D-glycerate ⇌ 2-phospho-D-glycerate in the intracellular. 2-Phospho-D-glycerate 2,3-phosphomutase (EC 5.4.2.1, 5.4.2.4), encoded by Niako_3512 or Niako_6863 or MetaCyc_GHC3_3547_MONOMER or MetaCyc_GHC3_6913_MONOMER or MetaCyc_GHC3_6942_MONOMER.
- H2O + phosphoenolpyruvate ⇌ 2-phospho-D-glycerate in the intracellular. 2-phospho-D-glycerate hydro-lyase (phosphoenolpyruvate-forming) (EC 4.2.1.11), encoded by Niako_6654 or MetaCyc_GHC3_6724_MONOMER.
- H(+) + 2-phospho-D-glycerate + ADP ⇌ D-glycerate + ATP in the intracellular. ATP:(R)-glycerate 2-phosphotransferase (EC 2.7.1.165, 2.7.1.31), encoded by MetaCyc_GHC3_7412_MONOMER.
- H(+) + NADH(2-) + 3-hydroxypyruvate ⇌ D-glycerate + NAD(+) in the intracellular. D-Glycerate:NAD+ 2-oxidoreductase (EC 1.1.1.26, 1.1.1.29, 1.1.1.79, 1.1.1.81), encoded by Niako_7333.
- H(+) + NADH(2-) + oxaloacetate ⇌ NAD(+) + (S)-malate in the intracellular. (S)-malate:NAD+ oxidoreductase (EC 1.1.1.299, 1.1.1.37, 1.1.1.38), encoded by Niako_0304.
- CoA + ATP + (S)-malate ⇌ (S)-malyl-CoA + ADP + phosphate in the intracellular. (S)-Malate:CoA ligase (ADP-forming) (EC 6.2.1.9), encoded by MetaCyc_GHC3_384_MONOMER.
- acetyl-CoA(4-) + glyoxylate ⇌ (S)-malyl-CoA in the intracellular. (3S)-3-carboxy-3-hydroxypropanoyl-CoA glyoxylate-lyase (acetyl-CoA-forming) (EC 4.1.3.24), no gene assigned.
- formate + NAD(+) ⇌ NADH(2-) + CO(2) in the intracellular. Formate:NAD+ oxidoreductase (EC 1.2.1.2), encoded by Niako_2302 or MetaCyc_GHC3_714_MONOMER or MetaCyc_GHC3_2325_MONOMER.
- H(+) + oxaloacetate + phosphate ⇌ CO(2) + H2O + phosphoenolpyruvate in the intracellular. phosphate:oxaloacetate carboxy-lyase (adding phosphate;phosphoenolpyruvate-forming) (EC 4.1.1.31), encoded by Niako_0113 or Niako_5471.
- CO(2) + reduced ferredoxin ⇌ oxidized ferredoxin + H2O + carbon monoxide(1+) in the intracellular. carbon-monoxide,water:ferredoxin oxidoreductase (EC 1.2.7.4), encoded by Niako_0795 or Niako_0797 or Niako_5158 or Niako_5159 or Niako_5160.
- H(+) + acetyl-CoA(4-) + 5,6,7,8-tetrahydromethanopterin(3-) ⇌ CoA + 5-methyl-5,6,7,8-tetrahydromethanopterin + carbon monoxide(1+) in the intracellular. carbon monoxide dehydrogenase/acetyl-CoA synthase (CODH/ACS) (EC 1.2.7.4, 1.2.99.2, 2.1.1.245, 2.3.1.-, 2.3.1.169), encoded by Niako_0795 or Niako_0797 or Niako_5158 or Niako_5159 or Niako_5160.
- H(+) + CO(2) + reduced ferredoxin + acetyl-CoA(4-) ⇌ CoA + oxidized ferredoxin + pyruvate in the intracellular. pyruvate:ferredoxin 2-oxidoreductase (CoA-acetylating) (EC 1.2.7.-, 1.2.7.1), encoded by Niako_1591 or Niako_2025 or Niako_2284 or Niako_2285 or Niako_2286 or Niako_4385 or Niako_5523 or Niako_1259 or MetaCyc_GHC3_1277_MONOMER.
- H2O + pyruvate + ATP ⇌ 2 H(+) + AMP + phosphoenolpyruvate + phosphate in the intracellular. ATP:pyruvate,water phosphotransferase (EC 2.7.9.2), encoded by Niako_1037 or Niako_1883 or Niako_3844 or Niako_0980 or MetaCyc_GHC3_1052_MONOMER or MetaCyc_GHC3_1905_MONOMER or MetaCyc_GHC3_3879_MONOMER.
- (2R)-2-O-phosphonato-3-sulfonatolactate(4-) ⇌ phosphoenolpyruvate + HSO(3)(-) in the intracellular. (2R)-O-phospho-3-sulfolactate sulfo-lyase (EC 4.4.1.19), encoded by Niako_4703 or MetaCyc_GHC3_4742_MONOMER.
- formate + NADP(+) ⇌ CO(2) + NADPH in the intracellular. formate:NADP+ oxidoreductase (EC 1.2.1.2, 1.2.1.43), encoded by Niako_2302 or MetaCyc_GHC3_2325_MONOMER.
- H(+) + NADH(2-) + formaldehyde ⇌ methanol + NAD(+) in the intracellular. methanol:NAD+ oxidoreductase (EC 1.1.1.244), encoded by Niako_1418.
- hydrogen peroxide + formaldehyde ⇌ methanol + dioxygen in the intracellular. Methanol:oxygen oxidereductase (EC 1.1.3.13), encoded by Niako_1418.
- 2 H(+) + 2 ferrocytochrome c + formaldehyde ⇌ methanol + 2 ferricytochrome c in the intracellular. methanol:ferricytochrome-c oxidoreductase (EC 1.1.2.7), encoded by Niako_1418.
- (2R)-2-O-phosphonato-3-sulfonatolactate(4-) + H2O ⇌ (R)-3-sulfolactate + phosphate in the intracellular. (R)-2-phospho-3-sulfolactate phosphohydrolase (EC 3.1.3.71), encoded by Niako_6430 or MetaCyc_GHC3_6500_MONOMER.
- formaldehyde + glutathione ⇌ S-(hydroxymethyl)glutathione(1-) in the intracellular. S-(hydroxymethyl)glutathione synthase (EC 4.4.1.22), no gene assigned.
- 3 H(+) + NH4(+) + 7,8-didemethyl-8-hydroxy-5-deazariboflavin + oxalate(2-) + 2 5'-deoxyadenosine + 2 L-methionine zwitterion ⇌ H(+) + 3-(4-hydroxyphenyl)pyruvate + 2 S-adenosyl-L-methionine + H2O + 5-amino-6-(D-ribitylamino)uracil in the intracellular. 4-hydroxyphenylpyruvate:5-amino-6-(D-ribitylamino)uracil 4-hydroxybenzyltransferase (EC 2.5.1.77), encoded by MetaCyc_GHC3_6517_MONOMER.
- H2O + O-phospho-L-serine ⇌ L-serine + phosphate in the intracellular. O-phospho-L-serine phosphohydrolase (EC 3.1.3.2, 3.1.3.26, 3.1.3.3, 3.1.3.8), no gene assigned.
- (6R)-5,10-methylenetetrahydrofolate + H2O + glycine ⇌ L-serine + (6S)-5,6,7,8-tetrahydrofolate in the intracellular. 5,10-Methylenetetrahydrofolate:glycine hydroxymethyltransferase (EC 2.1.2.1), encoded by Niako_7358 or Niako_6428 or MetaCyc_GHC3_1169_MONOMER or MetaCyc_GHC3_1432_MONOMER or MetaCyc_GHC3_7437_MONOMER.
- H2O + glycine + 5,10-methylenetetrahydromethanopterin(3-) ⇌ L-serine + 5,6,7,8-tetrahydromethanopterin(3-) in the intracellular. 5,10-methylenetetrahydromethanopterin:glycine hydroxymethyltransferase (EC 2.1.2.-, 2.1.2.1), encoded by Niako_7358.
- L-serine + glyoxylate ⇌ glycine + 3-hydroxypyruvate in the intracellular. L-Serine:glyoxylate aminotransferase (EC 2.6.1.45), encoded by Niako_7358.
- acetyl phosphate(2-) + ADP ⇌ acetate + ATP in the intracellular. ATP:acetate phosphotransferase (EC 2.7.2.1, 2.7.2.15), encoded by MetaCyc_GHC3_2589_MONOMER.
- diphosphate(3-) + AMP + acetyl-CoA(4-) ⇌ CoA + acetate + ATP in the intracellular. Acetate:CoA ligase (AMP-forming) (EC 6.2.1.1), encoded by Niako_2287 or Niako_6662 or MetaCyc_GHC3_2310_MONOMER or MetaCyc_GHC3_6732_MONOMER.
- CoA + acetyl phosphate(2-) ⇌ acetyl-CoA(4-) + phosphate in the intracellular. acetyl-CoA:phosphate acetyltransferase (EC 2.3.1.8), encoded by MetaCyc_GHC3_143_MONOMER.

Subsystem: Methane metabolism